119856.8 (emmamglass/PATHGENN): Ether lipid metabolism
Organism: Francisella tularensis subsp. tularensis
3 reactions and 4 genes.
The model file names no subsystems; reactions are grouped by the subsystem or pathway that their identifiers have in BiGG, VMH, KEGG or MetaCyc, so a group may be only a fragment of its pathway.
Identifiers like ftd:AS84_624 are KEGG genes, often of other species, which seem to stand in for this genome's matching genes.

- Plasmenylethanolamine + H2O <=> 1-Alkenyl-2-acylglycerol + H+ + Phosphoethanolamine in the cytosol. Plasmenylethanolamine ethanolamine phosphohydrolase (EC 3.1.4.3), encoded by ftd:AS84_624.
- 2-Acyl-1-alkyl-sn-glycero-3-phosphate + H2O <=> 1-Alkyl-2-acylglycerol + Phosphate in the cytosol. 1-Alkyl-2-acyl-sn-glycero-3-phosphate phosphohydrolase (EC 3.1.3.4), encoded by ftl:FTL_1728.
- H2O + Plasmenylethanolamine <=> 2-Acyl-1-(1-alkenyl)-sn-glycero-3-phosphate + H+ + Aminoethanol in the cytosol. R07385 (EC 3.1.4.4), encoded by mmai:sS8_2624 or xtn:FD63_09840.

Genes: ftd:AS84_624, ftl:FTL_1728, mmai:sS8_2624, xtn:FD63_09840